One subsystem of Lreu_LR12 (Lactobacillus_reuteri_MM41A_GEM), a genome-scale metabolic model of Limosilactobacillus reuteri: 15 reactions and 13 genes.
The model file names no subsystems; reactions are grouped by the subsystem or pathway that their identifiers have in BiGG, VMH, KEGG or MetaCyc, so a group may be only a fragment of its pathway.

1. 2 hydroxy 3 methylbutanoate dehydrogenase
   3-Methyl-2-oxobutanoate + H+ + NADH <=> 2 hydroxy 3 methyl butanoate + NAD+  (cytosol)
   Genes: DKZ23_07595

2. 2 hydroxy 3 methylpentanoate dehydrogenase
   (S)-3-Methyl-2-oxopentanoate + H+ + NADH <=> 2 hydroxy 3 methyl pentanoate + NAD+  (cytosol)
   Genes: DKZ23_07595

3. L 2 hydroxyisocaproate dehydrogenase
   4-Methyl-2-oxopentanoate + H+ + NADH <=> L 2 hydroxyisocaproate + NAD+  (cytosol)
   Genes: (DKZ23_07595 or (DKZ23_10585 or lp_2349_missing or lp_0350_missing)) or (LAR_RS10050_missing or DKZ23_02845 or DKZ23_10585)

4. acetyldiaminopimelate transaminase
   2-Oxoglutarate [cytosol] + H+ [cytosol] + N6-Acetyl-LL-2,6-diaminoheptanedioate [cytosol] <=> N Acetyl L 2 amino 6 oxopimelate [default] + L-Glutamate [cytosol]
   Genes: DKZ23_10535

5. aspartate transaminase
   4-Hydroxy-L-glutamate + 2-Oxoglutarate <=> D-4-Hydroxy-2-oxoglutarate + L-Glutamate  (cytosol)
   Genes: DKZ23_02210

6. aspartate transaminase
   2-Oxoglutarate + L-Cysteine <=> L-Glutamate + Mercaptopyruvate  (cytosol)
   Genes: DKZ23_02210

7. ornithine transacetylase, EC 2.3.1.35
   N2-Acetyl-L-ornithine + L-Glutamate <=> N-Acetyl-L-glutamate + L Ornithine  (cytosol)
   Genes: DKZ23_08445 or LAR_RS09025_missing

8. 2 oxobutanoyl coa phosphotransacetylation
   2-Methylbutanoyl-CoA + Phosphate => 2 methylbutanoyl p + CoA  (cytosol)
   Genes: DKZ23_07055

9. 2 methylbutanoyl p acyl kinase
   2 methylbutanoyl p + ADP => 2 methyl butanoic acid + ATP  (cytosol)
   Genes: LLMG_RS11480_missing or DKZ23_09680

10. 2 methylbutanoic acid transport H symport
   2 methyl butanoic acid [cytosol] + H+ [cytosol] <=> 2 methyl butanoic acid [extracellular space] + H+ [extracellular space]

11. Isovaleryl coa phosphotransacetylation
   Isovaleryl-CoA + Phosphate => CoA + Isovaleryl phosphate  (cytosol)
   Genes: DKZ23_07055

12. Isovaleryl p acyl kinase
   ADP + Isovaleryl phosphate => 3 methylbutanoic acid + ATP  (cytosol)
   Genes: LLMG_RS11480_missing or DKZ23_09680

13. Isobutyryl phosphotransacetylase
   Isobutyryl-CoA + Phosphate => CoA + Isobutyryl phosphate  (cytosol)
   Genes: DKZ23_07055

14. Isobutyryl p acyl kinase
   ADP + Isobutyryl phosphate => 2 methylpropanoic acid + ATP  (cytosol)
   Genes: LLMG_RS11480_missing or DKZ23_09680

15. 2 methylpropanoic acid transport H symport
   2 methylpropanoic acid [cytosol] + H+ [cytosol] <=> 2 methylpropanoic acid [extracellular space] + H+ [extracellular space]

Genes: DKZ23_07595, DKZ23_10585, lp_2349_missing, lp_0350_missing, LAR_RS10050_missing, DKZ23_02845, LLMG_RS11480_missing, DKZ23_09680, DKZ23_10535, DKZ23_02210, DKZ23_08445, LAR_RS09025_missing, DKZ23_07055

Subsystem: Amino Acid Metabolism